AGORA2 Escherichia coli MP021017 2: Histidine metabolism
Organism: Escherichia coli MP021017 2
16 reactions and 18 genes.

1. ATP phosphoribosyltransferase, EC 2.4.2.17
   ATP + 5-Phospho-alpha-D-ribose 1-diphosphate -> Diphosphate + 1-(5-Phosphoribosyl)-ATP  (cytosol)
   Genes: 1116058.3.2459_1.peg

2. phosphoribosyl-ATP pyrophosphatase, EC 3.6.1.31
   Water + 1-(5-Phosphoribosyl)-ATP -> proton + Diphosphate + 1-(5-Phosphoribosyl)-AMP  (cytosol)
   Genes: 1116058.3.2466_5_4.peg

3. phosphoribosyl-AMP cyclohydrolase, EC 3.5.4.19
   Water + 1-(5-Phosphoribosyl)-AMP -> 1-(5-Phosphoribosyl)-5-[(5-phosphoribosylamino)methylideneamino]imidazole-4-carboxamide  (cytosol)
   Genes: 1116058.3.2466_5_4.peg

4. 1-(5-phosphoribosyl)-5-[(5-phosphoribosylamino)methylideneamino)imidazole-4-carboxamide isomerase, EC 5.3.1.16
   1-(5-Phosphoribosyl)-5-[(5-phosphoribosylamino)methylideneamino]imidazole-4-carboxamide <-> 5-[(5-phospho-1-deoxyribulos-1-ylamino)methylideneamino]-1-(5-phosphoribosyl)imidazole-4-carboxamide  (cytosol)
   Genes: 1116058.3.2464_6.peg

5. Imidazole-glycerol-3-phosphate synthase, EC 2.4.2.-
   L-glutamine + 5-[(5-phospho-1-deoxyribulos-1-ylamino)methylideneamino]-1-(5-phosphoribosyl)imidazole-4-carboxamide -> 5-Amino-1-(5-Phospho-D-ribosyl)imidazole-4-carboxamide + D-erythro-1-(Imidazol-4-yl)glycerol 3-phosphate + L-glutamate + proton  (cytosol)
   Genes: 1116058.3.2463_7.peg

6. imidazoleglycerol-phosphate dehydratase, EC 4.2.1.19
   D-erythro-1-(Imidazol-4-yl)glycerol 3-phosphate -> Water + 3-(Imidazol-4-yl)-2-oxopropyl phosphate  (cytosol)
   Genes: 1116058.3.2462_11_8.peg

7. Histidinol-phosphate aminotransferase (EC 2.6.1.9)
   2-Oxoglutarate + L-Histidinol phosphate <-> L-glutamate + 3-(Imidazol-4-yl)-2-oxopropyl phosphate  (cytosol)
   Genes: 1116058.3.2461_9.peg

8. formimidoylglutamase, EC 3.5.3.8
   N-Formimidoyl-L-glutamate + Water + proton -> Formamide + L-glutamate  (cytosol)
   Genes: ECMP0210172_RS23750

9. histidinol-phosphatase, EC 3.1.3.15
   Water + L-Histidinol phosphate -> L-Histidinol + hydrogenphosphate  (cytosol)
   Genes: 1116058.3.2462_11_8.peg

10. histidinol dehydrogenase, EC 1.1.1.23
   Water + L-Histidinol + 2 Nicotinamide adenine dinucleotide -> 3 proton + L-histidine + 2 Nicotinamide adenine dinucleotide - reduced  (cytosol)
   Genes: 1116058.3.2460_15.peg

11. Histidine Decarboxylase, EC 4.1.1.22, 4.1.1.28
   proton + L-histidine -> Carbon dioxide + Histamine  (cytosol)
   Genes: ECMP0210172_RS23550 or WP_001005586.1

12. L-histidinol:NAD+ oxidoreductase
   L-Histidinol + Nicotinamide adenine dinucleotide <-> proton + L-Histidinal + Nicotinamide adenine dinucleotide - reduced  (cytosol)
   Genes: (WP_001410396.1 or ECMP0210172_RS12470) or (WP_001410396.1 or ECMP0210172_RS12470)

13. L-histidinal:NAD+ oxidoreductase
   Water + L-Histidinal + Nicotinamide adenine dinucleotide -> 2 proton + L-histidine + Nicotinamide adenine dinucleotide - reduced  (cytosol)
   Genes: (ECMP0210172_RS12470 or WP_001410396.1) or (ECMP0210172_RS12470 or WP_001410396.1)

14. Imidazole Acetaldeyde Dehydrogenase, EC 1.2.1.3
   Water + imidazole-4-acetaldehyde + Nicotinamide adenine dinucleotide -> 2 proton + imidazol-4-ylacetate + Nicotinamide adenine dinucleotide - reduced  (cytosol)
   Genes: WP_000153502.1 or WP_001690833.1 or WP_001075690.1 or WP_001359414.1

15. iad[c] amidohydrolase, EC 3.5.1.4
   Water + Indole-3-acetamide -> indole-3-acetate + Ammonium  (cytosol)
   Genes: ECMP0210172_RS02640

16. N-Formyl-L-aspartate amidohydrolase
   Water + N-Formyl-L-aspartate <-> L-aspartate + Formate  (cytosol)
   Genes: ECMP0210172_RS10940